One subsystem of Lactobacillus paracasei subsp. paracasei CNCM I-2877 (Tjmoutinho/Lactobacillus), a genome-scale metabolic model of Lacticaseibacillus paracasei subsp. paracasei: 45 reactions and 41 genes.
The model file names no subsystems; reactions are grouped by the subsystem or pathway that their identifiers have in BiGG, VMH, KEGG or MetaCyc, so a group may be only a fragment of its pathway.

1. ATP:CMP phosphotransferase, EC 2.7.4.14, 2.7.4.25
   ATP + CMP + H+ <=> ADP + CDP  (cytosol)
   Genes: 1256195_._3_._peg_._925

2. 2'-Deoxycytidine diphosphate:oxidized-thioredoxin 2'-oxidoreductase, EC 1.17.4.1
   CDP + trdrd => H2O + dCDP + trdox  (cytosol)
   Genes: (1256195_._3_._peg_._1218 or 1256195_._3_._peg_._279) and (1256195_._3_._peg_._2246 or 1256195_._3_._peg_._278) and (1256195_._3_._peg_._280 or 1256195_._3_._peg_._581)

3. ATP:dCDP phosphotransferase, EC 2.7.4.6
   ATP + dCDP <=> ADP + dCTP  (cytosol)
   Genes: 1256195_._3_._peg_._915

4. dCTP aminohydrolase (dUMP-forming), EC 3.5.4.30
   2 H2O + dCTP <=> PPi + NH3 + H+ + dUMP  (cytosol)
   Genes: 1256195_._3_._peg_._788

5. ATP:deoxyuridine 5'-phosphotransferase, EC 2.7.1.21
   ATP + Deoxyuridine <=> ADP + H+ + dUMP  (cytosol)
   Genes: 1256195_._3_._peg_._1241

6. ATP:dUMP phosphotransferase, EC 2.7.4.4, 2.7.4.9
   ATP + H+ + dUMP <=> ADP + dUDP  (cytosol)
   Genes: 1256195_._3_._peg_._1788

7. ATP:dUDP phosphotransferase, EC 2.7.4.6
   ATP + dUDP <=> ADP + dUTP  (cytosol)
   Genes: 1256195_._3_._peg_._915

8. dUTP nucleotidohydrolase, EC 3.6.1.19, 3.6.1.23
   H2O + dUTP => PPi + 2 H+ + dUMP  (cytosol)
   Genes: 1256195_._3_._peg_._301 or 1256195_._3_._peg_._1291

9. 5,10-Methylenetetrahydrofolate:dUMP C-methyltransferase, EC 2.1.1.45
   5-10-Methylenetetrahydrofolate + dUMP => dTMP + Dihydrofolate  (cytosol)
   Genes: 1256195_._3_._peg_._2796

10. ATP:thymidine 5'-phosphotransferase, EC 2.7.1.21
   ATP + Thymidine <=> ADP + H+ + dTMP  (cytosol)
   Genes: 1256195_._3_._peg_._1241

11. ATP:dTMP phosphotransferase, EC 2.7.4.12, 2.7.4.13, 2.7.4.9
   ATP + H+ + dTMP <=> ADP + dTDP  (cytosol)
   Genes: 1256195_._3_._peg_._1552

12. ATP:dTDP phosphotransferase, EC 2.7.4.6
   ATP + dTDP <=> ADP + TTP  (cytosol)
   Genes: 1256195_._3_._peg_._915

13. ATP:dCMP phosphotransferase, EC 2.7.4.14, 2.7.4.25
   ATP + H+ + dCMP <=> ADP + dCDP  (cytosol)
   Genes: 1256195_._3_._peg_._925

14. NADPH:oxidized-thioredoxin oxidoreductase, EC 1.6.4.5, 1.8.1.9
   NADPH + H+ + trdox <=> NADP + trdrd  (cytosol)
   Genes: 1256195_._3_._peg_._1496 or 1256195_._3_._peg_._2023

15. 2'-Deoxyuridine 5'-triphosphate:oxydized-thioredoxin 2'-oxidoreductase, EC 1.17.4.2
   CTP + trdrd => H2O + dCTP + trdox  (cytosol)
   Genes: 1256195_._3_._peg_._643

16. 2'-Deoxyuridine 5'-triphosphate:oxydized-thioredoxin 2'-oxidoreductase, EC 1.17.4.2
   UTP + trdrd => H2O + dUTP + trdox  (cytosol)
   Genes: 1256195_._3_._peg_._643

17. 2'-Deoxyuridine 5'-diphosphate:oxidized-thioredoxin 2'-oxidoreductase, EC 1.17.4.1
   UDP + trdrd => H2O + dUDP + trdox  (cytosol)
   Genes: (1256195_._3_._peg_._1218 or 1256195_._3_._peg_._279) and (1256195_._3_._peg_._2246 or 1256195_._3_._peg_._278) and (1256195_._3_._peg_._280 or 1256195_._3_._peg_._581)

18. ATP:CDP phosphotransferase, EC 2.7.4.6
   ATP + CDP <=> ADP + CTP  (cytosol)
   Genes: 1256195_._3_._peg_._915

19. UTP:ammonia ligase(ADP-forming), EC 6.3.4.2
   ATP + NH3 + UTP <=> ADP + Phosphate + CTP + 2 H+  (cytosol)
   Genes: 1256195_._3_._peg_._2703 or 1256195_._3_._peg_._1041

20. dCMP aminohydrolase, EC 3.5.4.12
   H2O + H+ + dCMP => NH3 + dUMP  (cytosol)
   Genes: 1256195_._3_._peg_._623

21. (S)-Dihydroorotate amidohydrolase, EC 3.5.2.3
   H2O + S-Dihydroorotate <=> H+ + N-Carbamoyl-L-aspartate  (cytosol)
   Genes: 1256195_._3_._peg_._1800

22. ITP:cytidine 5'-phosphotransferase, EC 2.7.1.48
   ITP + Cytidine <=> CMP + H+ + IDP  (cytosol)
   Genes: 1256195_._3_._peg_._925

23. ITP:uridine 5'-phosphotransferase, EC 2.7.1.48
   ITP + Uridine <=> H+ + IDP + UMP  (cytosol)
   Genes: 1256195_._3_._peg_._1428

24. GTP:uridine 5'-phosphotransferase, EC 2.7.1.48
   GTP + Uridine <=> GDP + H+ + UMP  (cytosol)
   Genes: 1256195_._3_._peg_._1428

25. ATP:UMP phosphotransferase, EC 2.7.4.14, 2.7.4.22, 2.7.4.4
   ATP + H+ + UMP <=> ADP + UDP  (cytosol)
   Genes: 1256195_._3_._peg_._2381 or 1256195_._3_._peg_._1788

26. ATP:uridine 5'-phosphotransferase, EC 2.7.1.48
   ATP + Uridine <=> ADP + H+ + UMP  (cytosol)
   Genes: 1256195_._3_._peg_._1428

27. GTP:cytidine 5'-phosphotransferase, EC 2.7.1.-, 2.7.1.48
   GTP + Cytidine <=> GDP + CMP + H+  (cytosol)
   Genes: 1256195_._3_._peg_._1428

28. 2',3'-Cyclic CMP 3'-nucleotidohydrolase, EC 3.1.4.16
   H2O + 2',3'-Cyclic CMP => H+ + 3'-CMP  (cytosol)
   Genes: 1256195_._3_._peg_._284

29. 2',3'-Cyclic UMP 3'-nucleotidohydrolase, EC 3.1.4.16
   H2O + 2',3'-Cyclic UMP => H+ + 3'-UMP  (cytosol)
   Genes: 1256195_._3_._peg_._284

30. hydrogen-carbonate:L-glutamine amido-ligase (ADP-forming, carbamate-phosphorylating), EC 6.3.5.5
   H2O + 2 ATP + L-Glutamine + H2CO3 => 2 ADP + Phosphate + L-Glutamate + 2 H+ + Carbamoylphosphate  (cytosol)
   Genes: (1256195_._3_._peg_._1273 or 1256195_._3_._peg_._2243 or 1256195_._3_._peg_._924) and 1256195_._3_._peg_._2244

31. Carbamoyl-phosphate:L-aspartate carbamoyltransferase, EC 2.1.3.2
   L-Aspartate + Carbamoylphosphate => Phosphate + H+ + N-Carbamoyl-L-aspartate  (cytosol)
   Genes: 1256195_._3_._peg_._1801

32. ATP:cytidine 5'-phosphotransferase, EC 2.7.1.-, 2.7.1.213, 2.7.1.48
   ATP + Cytidine <=> ADP + CMP + H+  (cytosol)
   Genes: 1256195_._3_._peg_._1428

33. Deoxycytidine aminohydrolase, EC 3.5.4.14, 3.5.4.5
   H2O + H+ + Deoxycytidine => NH3 + Deoxyuridine  (cytosol)
   Genes: 1256195_._3_._peg_._788 or 1256195_._3_._peg_._434

34. deoxyuridine:orthophosphate 2-deoxy-D-ribosyltransferase, EC 2.4.2.1, 2.4.2.23, 2.4.2.3
   Phosphate + Deoxyuridine <=> Uracil + deoxyribose-1-phosphate  (cytosol)
   Genes: 1256195_._3_._peg_._2051

35. uracil hydro-lyase (adding D-ribose 5-phosphate;pseudouridine-5'-phosphate-forming), EC 3.2.-.-, 4.2.1.70
   Uracil + ribose-5-phosphate => H2O + Pseudouridine 5'-phosphate  (cytosol)
   Genes: 1256195_._3_._peg_._1178 and 1256195_._3_._peg_._1804 and 1256195_._3_._peg_._552

36. UMP:diphosphate phospho-alpha-D-ribosyltransferase, EC 2.4.2.9
   Uracil + PRPP => PPi + H+ + UMP  (cytosol)
   Genes: 1256195_._3_._peg_._1138 and 1256195_._3_._peg_._1803

37. Uridine:phosphate alpha-D-ribosyltransferase, EC 2.4.2.2, 2.4.2.3
   Phosphate + Uridine <=> Uracil + Ribose 1-phosphate  (cytosol)
   Genes: 1256195_._3_._peg_._2051

38. Cytidine:orthophosphate alpha-D-ribosyltransferase, EC 2.4.2.2
   Phosphate + Cytidine <=> Cytosine + Ribose 1-phosphate  (cytosol)
   Genes: 1256195_._3_._peg_._2051

39. (S)-dihydroorotate:fumarate oxidoreductase, EC 1.3.3.1, 1.3.98.1
   O2 + S-Dihydroorotate => H2O2 + Orotate  (cytosol)
   Genes: 1256195_._3_._peg_._265

40. Orotidine-5'-phosphate:diphosphate phospho-alpha-D-ribosyl-transferase, EC 2.4.2.10
   PRPP + Orotate => PPi + H+ + Orotidylic acid  (cytosol)
   Genes: 1256195_._3_._peg_._2508 or 1256195_._3_._peg_._1821

41. orotidine-5'-phosphate carboxy-lyase (UMP-forming), EC 4.1.1.23
   H+ + Orotidylic acid => CO2 + UMP  (cytosol)
   Genes: 1256195_._3_._peg_._781

42. Cytidine aminohydrolase, EC 3.5.4.5
   H2O + H+ + Cytidine => NH3 + Uridine  (cytosol)
   Genes: 1256195_._3_._peg_._788 or 1256195_._3_._peg_._434

43. ATP:UDP phosphotransferase, EC 2.7.4.6
   ATP + UDP <=> ADP + UTP  (cytosol)
   Genes: 1256195_._3_._peg_._915

44. UTP:L-glutamine amido-ligase (ADP-forming), EC 6.3.4.2
   H2O + ATP + L-Glutamine + UTP => ADP + Phosphate + L-Glutamate + CTP + 2 H+  (cytosol)
   Genes: 1256195_._3_._peg_._2703 or 1256195_._3_._peg_._1041

45. UTP:cytidine 5'-phosphotransferase, EC 2.7.1.48
   UTP + Cytidine <=> UDP + CMP + H+  (cytosol)
   Genes: 1256195_._3_._peg_._1428

Subsystem: Pyrimidine metabolism